L_acidophilus (behzadk/ParaGEM): Nucleotides and nucleic acids
Organism: an organism or community that the file does not name
8 reactions and 6 genes.
The model file names no subsystems; reactions are grouped by the subsystem or pathway that their identifiers have in BiGG, VMH, KEGG or MetaCyc, so a group may be only a fragment of its pathway.

1. Deoxycytidine kinase, EC 2.7.1.145, 2.7.1.213, 2.7.1.74
   ATP + Deoxycytidine -> ADP + DCMP + H+  (cytosol)
   Genes: AAV43744_1

2. NAD kinase  GTP, EC 2.7.1.23
   GTP + Nicotinamide adenine dinucleotide -> GDP + H+ + Nicotinamide adenine dinucleotide phosphate  (cytosol)
   Genes: AAV42526_1

3. NAD kinase  dATP, EC 2.7.1.23
   DATP + Nicotinamide adenine dinucleotide -> DADP + H+ + Nicotinamide adenine dinucleotide phosphate  (cytosol)
   Genes: AAV42526_1

4. NAD kinase  dGTP, EC 2.7.1.23
   DGTP + Nicotinamide adenine dinucleotide -> DGDP + H+ + Nicotinamide adenine dinucleotide phosphate  (cytosol)
   Genes: AAV42526_1

5. NAD kinase  dCTP, EC 2.7.1.23
   DCTP + Nicotinamide adenine dinucleotide -> DCDP + H+ + Nicotinamide adenine dinucleotide phosphate  (cytosol)
   Genes: AAV42526_1

6. NAD kinase  dTTP, EC 2.7.1.23
   DTTP + Nicotinamide adenine dinucleotide -> DTDP + H+ + Nicotinamide adenine dinucleotide phosphate  (cytosol)
   Genes: AAV42526_1

7. Phosphoribosylformylglycinamidine synthase, EC 6.3.5.3
   ATP + N2-Formyl-N1-(5-phospho-D-ribosyl)glycinamide + L-Glutamine + H2O -> ADP + 2-(Formamido)-N1-(5-phospho-D-ribosyl)acetamidine + L-Glutamate + 2 H+ + Phosphate  (cytosol)
   Genes: AAV43373_1 and AAV43374_1 and AAV43375_1

8. Phosphoribosylaminoimidazole synthetase, EC 6.3.3.1
   ATP + 2-(Formamido)-N1-(5-phospho-D-ribosyl)acetamidine -> ADP + 5-amino-1-(5-phospho-D-ribosyl)imidazole + H+ + Phosphate  (cytosol)
   Genes: AAV43371_1

Genes: AAV43744_1, AAV42526_1, AAV43371_1, AAV43373_1, AAV43374_1, AAV43375_1